Glycine, serine, alanine, and threonine metabolism in Gemella haemolysans ATCC 10379
Subsystem of EMBL GEMs Gemella haemolysans ATCC 10379, a genome-scale metabolic model of Gemella haemolysans ATCC 10379. It holds 3 reactions and 2 genes.
The model file names no subsystems; reactions are grouped by the subsystem or pathway that their identifiers have in BiGG, VMH, KEGG or MetaCyc, so a group may be only a fragment of its pathway.

1. HSDx, EC 1.1.1.3
   L-Homoserine + NAD+ ⇌ L-Aspartate 4-semialdehyde + H+ + NADH  (cytosol)
   Genes: F4V11_RS04415 [WP_004263581_1]

2. L-allo-Threonine Aldolase, EC 4.1.2.5
   L-Allo-threonine → Acetaldehyde + Glycine  (cytosol)
   Genes: glyA [WP_003145251_1]

3. Threonine aldolase, EC 4.1.2.5
   L-Threonine → Acetaldehyde + Glycine  (cytosol)
   Genes: glyA [WP_003145251_1]

Genes: F4V11_RS04415, glyA